One subsystem of ftinit_iMiceBrain_prerefined (BaloniLab/iMiceBrain), a genome-scale metabolic model of Mus musculus: 132 reactions and 16 genes.

1. 11-deoxycortisol intracellular transport
   11-Deoxycortisol [cytoplasm] <-> 11-Deoxycortisol [endoplasmic_reticulum]

2. 11-deoxycorticosterone intracellular transport
   11-Deoxycorticosterone [cytoplasm] <-> 11-Deoxycorticosterone [endoplasmic_reticulum]

3. Glucuronidated compound transport
   5Alpha-Dihydrotestosterone Glucuronide [cytoplasm] <-> 5Alpha-Dihydrotestosterone Glucuronide [endoplasmic_reticulum]

4. Hydroxylated testosterone transport
   6-Beta-Hydroxy Testosterone [cytoplasm] <-> 6-Beta-Hydroxy Testosterone [endoplasmic_reticulum]

5. Acetaldehyde reversible transport (ER)
   Acetaldehyde [endoplasmic_reticulum] <-> Acetaldehyde [cytoplasm]

6. Acetyl-coa transport
   Acetyl Coenzyme A [cytoplasm] <-> Acetyl Coenzyme A [endoplasmic_reticulum]
   Genes: Slc33a1

7. Glucuronidated compound transport
   3Alpha-Hydroxy-5Beta-Androstan-17-One 3-Glucosiduronic Acid [cytoplasm] <-> 3Alpha-Hydroxy-5Beta-Androstan-17-One 3-Glucosiduronic Acid [endoplasmic_reticulum]

8. Glucuronidated compound transport (ER)
   Androsterone 3-Glucosiduronic Acid [cytoplasm] <-> Androsterone 3-Glucosiduronic Acid [endoplasmic_reticulum]

9. Intracellular transport
   Arachidonate [cytoplasm] <-> Arachidonate [endoplasmic_reticulum]

10. ADP/ATP transporter, endoplasmic reticulum, EC 2.7.4.6
   Adenosine Triphosphate [cytoplasm] + Adenosine Diphosphate [endoplasmic_reticulum] <-> Adenosine Diphosphate [cytoplasm] + Adenosine Triphosphate [endoplasmic_reticulum]

11. AMP/ATP transporter, endoplasmic reticulum
   Adenosine Triphosphate [cytoplasm] + Adenosine Monophosphate [endoplasmic_reticulum] <-> Adenosine Monophosphate [cytoplasm] + Adenosine Triphosphate [endoplasmic_reticulum]

12. Glucuronidated compound transport
   Mono(Glucosyluronic Acid)Bilirubin [cytoplasm] <-> Mono(Glucosyluronic Acid)Bilirubin [endoplasmic_reticulum]

13. Benzene transporter, endoplasmic reticulum
   Benzoate [cytoplasm] <-> Benzoate [endoplasmic_reticulum]

14. Carbamoyl phosphate transport, endoplasmic reticulum
   Orthophosphate [cytoplasm] + Diphosphate [cytoplasm] + Carbamoyl Phosphate [cytoplasm] <-> Carbamoyl Phosphate [endoplasmic_reticulum] + Orthophosphate [endoplasmic_reticulum] + Diphosphate [endoplasmic_reticulum]

15. Ceramide transport protein
   N-Acylsphingosine [cytoplasm] <-> N-Acylsphingosine [endoplasmic_reticulum]
   Genes: Cert1

16. Ceramide transport protein
   D-Glucosyl-N-Acylsphingosine [cytoplasm] <-> D-Glucosyl-N-Acylsphingosine [endoplasmic_reticulum]
   Genes: Cert1

17. Choline intracellular transport
   Choline [endoplasmic_reticulum] <-> Choline [cytoplasm]

18. CO2 endoplasmic reticular transport via diffusion
   Carbon Dioxide [cytoplasm] <-> Carbon Dioxide [endoplasmic_reticulum]

19. Diacylglycerol ER export
   Diglyceride [endoplasmic_reticulum] -> Diglyceride [cytoplasm]

20. Xenobiotic transport
   Hydroxylated Ebastine [endoplasmic_reticulum] <-> Hydroxylated Ebastine [cytoplasm]

21. Xenobiotic transport
   Ebastine [endoplasmic_reticulum] <-> Ebastine [cytoplasm]

22. Glucuronidated compound transport
   17Beta-Estradiol 3-Glucosiduronic Acid [cytoplasm] <-> 17Beta-Estradiol 3-Glucosiduronic Acid [endoplasmic_reticulum]

23. Estradiol intracellular transport
   Estradiol [endoplasmic_reticulum] <-> Estradiol [cytoplasm]

24. Glucuronidated compound transport
   16-Glucuronide-Estriol [cytoplasm] <-> 16-Glucuronide-Estriol [endoplasmic_reticulum]

25. Glucuronidated compound transport
   Estrone 3-Glucosiduronic Acid [cytoplasm] <-> Estrone 3-Glucosiduronic Acid [endoplasmic_reticulum]

26. FADH2 transporter, endoplasmic reticulum
   Flavin Adenine Dinucleotide Reduced [cytoplasm] -> Flavin Adenine Dinucleotide Reduced [endoplasmic_reticulum]

27. FAD transporter, endoplasmic reticulum
   Flavin Adenine Dinucleotide Oxidized [endoplasmic_reticulum] -> Flavin Adenine Dinucleotide Oxidized [cytoplasm]

28. FOR transporter, endoplasmic reticulum
   Formate [cytoplasm] <-> Formate [endoplasmic_reticulum]

29. Glucose 6 phosphate endoplasmic reticular transport via diffusion
   D-Glucose 6-Phosphate [cytoplasm] <-> D-Glucose 6-Phosphate [endoplasmic_reticulum]
   Genes: Slc37a4

30. Glucosaminyl-acylphosphatidylinositol ER flippase
   Glucosaminyl-Acylphosphatidylinositol [cytoplasm] -> Glucosaminyl-Acylphosphatidylinositol [endoplasmic_reticulum]

31. Intracellular transport
   L-Glutamate [cytoplasm] <-> L-Glutamate [endoplasmic_reticulum]

32. Glutathione transport via diffusion
   Reduced Glutathione [cytoplasm] <-> Reduced Glutathione [endoplasmic_reticulum]

33. L-gulonate endoplasmic reticular export
   L-Gulonate [endoplasmic_reticulum] -> L-Gulonate [cytoplasm]

34. Hydroxylated estrogen derivative transport
   4-Hydroxyestradiol [cytoplasm] <-> 4-Hydroxyestradiol [endoplasmic_reticulum]

35. Leukotriene intracellular transport
   Leukotriene A4 [cytoplasm] <-> Leukotriene A4 [endoplasmic_reticulum]

36. Leukotriene intracellular transport
   Leukotriene D4 [cytoplasm] <-> Leukotriene D4 [endoplasmic_reticulum]

37. O2  transport  endoplasmic reticulum
   Oxygen [cytoplasm] <-> Oxygen [endoplasmic_reticulum]

38. Phosphate transport, endoplasmic reticulum
   Orthophosphate [endoplasmic_reticulum] <-> Orthophosphate [cytoplasm]
   Genes: Slc37a4

39. Pregnenolone intracellular transport
   Pregnenolone [cytoplasm] <-> Pregnenolone [endoplasmic_reticulum]

40. Prostaglandin I2 transport (ER)
   Prostaglandin I2 [cytoplasm] <-> Prostaglandin I2 [endoplasmic_reticulum]

41. Retinoyl glucuronide efflux (13-cis) from ER
   13-Cis-Retinoyl Glucuronide [endoplasmic_reticulum] -> 13-Cis-Retinoyl Glucuronide [cytoplasm]

42. Retinoyl glucuronide efflux (13-cis)
   13-Cis-Retinoyl Glucuronide [cytoplasm] -> 13-Cis-Retinoyl Glucuronide [extracellular]

43. Retinoyl glucuronide efflux from ER
   Retinoyl Glucuronide [endoplasmic_reticulum] -> Retinoyl Glucuronide [cytoplasm]

44. Retinoic acid transport in ER (13-cis)
   13-Cis-Retinoate [cytoplasm] -> 13-Cis-Retinoate [endoplasmic_reticulum]

45. Sphinganine 1 phosphate endoplasmic reticular transport
   (2S,3R)-2-Azaniumyl-3-Hydroxyoctadecyl Phosphate [cytoplasm] <-> (2S,3R)-2-Azaniumyl-3-Hydroxyoctadecyl Phosphate [endoplasmic_reticulum]

46. Sphinganine intracellular transport
   Sphinganine [endoplasmic_reticulum] <-> Sphinganine [cytoplasm]

47. Sphingosine intracellular transport
   Sphingosine [cytoplasm] <-> Sphingosine [endoplasmic_reticulum]

48. Sphingosine-1-phosphate transport
   Sphingosine 1-Phosphate [cytoplasm] <-> Sphingosine 1-Phosphate [endoplasmic_reticulum]

49. Glucuronidated compound transport
   Testosterone 3-Glucosiduronic Acid [cytoplasm] <-> Testosterone 3-Glucosiduronic Acid [endoplasmic_reticulum]

50. 24 trihydroxy cholesterol transport
   (24S)-7Alpha,24-Dihydroxycholesterol [endoplasmic_reticulum] <-> (24S)-7Alpha,24-Dihydroxycholesterol [cytoplasm]

51. 25 trihydroxy cholesterol transport
   7Alpha,25-Dihydroxycholesterol [endoplasmic_reticulum] <-> 7Alpha,25-Dihydroxycholesterol [cytoplasm]

52. 27 trihydroxy cholesterol transport
   7Alpha,27-Dihydroxycholesterol [endoplasmic_reticulum] <-> 7Alpha,27-Dihydroxycholesterol [cytoplasm]

53. Transport reaction
   Myo-Inositol [cytoplasm] -> Myo-Inositol [endoplasmic_reticulum]

54. Free diffusion
   Alpha-D-Ribose 5-Phosphate [cytoplasm] <-> Alpha-D-Ribose 5-Phosphate [endoplasmic_reticulum]

55. Resistance-Nodulation-Cell Division (RND) TCDB:2.A.65.1.1
   Sodium [cytoplasm] + Bilirubin [cytoplasm] <-> Bilirubin [endoplasmic_reticulum] + Sodium [endoplasmic_reticulum]
   Genes: Cp

56. Postulated transport reaction
   N-Acetyl-D-Mannosamine [endoplasmic_reticulum] -> N-Acetyl-D-Mannosamine [extracellular]

57. Active transport
   Cholate [cytoplasm] <-> Cholate [endoplasmic_reticulum]

58. Solute carrier family 27 (fatty acid transporter), member 5 TCDB:4.C.1.1.5 TCDB:4.C.1.1.8
   Stearidonic Acid C18:4, N-3 [lysosome] -> Stearidonic Acid C18:4, N-3 [endoplasmic_reticulum]
   Genes: Slc27a5

59. Postulated transport reaction
   Choloyl Coenzyme A [endoplasmic_reticulum] <-> Choloyl Coenzyme A [cytoplasm]

60. Facilitated diffusion
   Chenodeoxycholate [cytoplasm] <-> Chenodeoxycholate [endoplasmic_reticulum]

61. Transport reaction
   3Alpha,7Alpha-Dihydroxy-5Beta-Cholestanate [cytoplasm] -> 3Alpha,7Alpha-Dihydroxy-5Beta-Cholestanate [endoplasmic_reticulum]

62. Transport reaction
   3Alpha,7Alpha,12Alpha-Trihydroxy-5Beta-Cholestanoate [cytoplasm] -> 3Alpha,7Alpha,12Alpha-Trihydroxy-5Beta-Cholestanoate [endoplasmic_reticulum]

63. Transport reaction
   Chenodeoxycholoyl Coenzyme A [endoplasmic_reticulum] <-> Chenodeoxycholoyl Coenzyme A [cytoplasm]

64. Vesicular Transport
   Cholesterol [lysosome] <-> Cholesterol [endoplasmic_reticulum]

65. Glucose 6-phosphate, inorganic phosphate antiport, endoplasmic reticular transport
   Orthophosphate [endoplasmic_reticulum] + D-Glucose 6-Phosphate [cytoplasm] -> Orthophosphate [cytoplasm] + D-Glucose 6-Phosphate [endoplasmic_reticulum]
   Genes: Slc37a4

66. ATP-binding Cassette (ABC) TCDB:3.A.1.208.8
   Water [cytoplasm] + Adenosine Triphosphate [cytoplasm] + Sulfotaurolithocholate [cytoplasm] -> Adenosine Diphosphate [cytoplasm] + Proton [cytoplasm] + Orthophosphate [cytoplasm] + Sulfotaurolithocholate [extracellular]
   Genes: Abcc1

67. Utilized transport
   Dihomo-Gamma-Linolenyl Coenzyme A [cytoplasm] <-> Dihomo-Gamma-Linolenyl Coenzyme A [endoplasmic_reticulum]

68. Carnitine O-Acetyltransferase
   Coenzyme A + 8Z,11Z,14Z-Eicosatrienoylcarnitine <-> L-Carnitine + Dihomo-Gamma-Linolenyl Coenzyme A  (endoplasmic_reticulum)
   Genes: Crat

69. Mitochondrial Carrier (MC) TCDB:2.A.29.8.3
   L-Carnitine [cytoplasm] + O-Acetylcarnitine [endoplasmic_reticulum] <-> O-Acetylcarnitine [cytoplasm] + L-Carnitine [endoplasmic_reticulum]
   Genes: Slc25a20

70. Facilitated diffusion
   L-Carnitine [cytoplasm] + L-Palmitoylcarnitine [endoplasmic_reticulum] <-> L-Palmitoylcarnitine [cytoplasm] + L-Carnitine [endoplasmic_reticulum]

71. Utilized transport
   L-Carnitine [endoplasmic_reticulum] + Octadecenoate (N-C18:1) [cytoplasm] <-> L-Carnitine [cytoplasm] + Octadecenoate (N-C18:1) [endoplasmic_reticulum]

72. Facilitated diffusion
   L-Carnitine [cytoplasm] + Palmitoleoyl-Carnitine [endoplasmic_reticulum] -> Palmitoleoyl-Carnitine [cytoplasm] + L-Carnitine [endoplasmic_reticulum]

73. Utilized transport
   L-Carnitine [endoplasmic_reticulum] + Hexadecenoate (N-C16:1) [cytoplasm] <-> L-Carnitine [cytoplasm] + Hexadecenoate (N-C16:1) [endoplasmic_reticulum]

74. Facilitated diffusion
   L-Carnitine [cytoplasm] + Linoleyl Carnitine [endoplasmic_reticulum] -> L-Carnitine [endoplasmic_reticulum] + Linoleyl Carnitine [cytoplasm]

75. HMR 2817
   L-Carnitine [cytoplasm] + O-Octadecanoyl-R-Carnitine [endoplasmic_reticulum] <-> O-Octadecanoyl-R-Carnitine [cytoplasm] + L-Carnitine [endoplasmic_reticulum]
   Genes: Slc22a5

76. Carnitine O-Acetyltransferase
   Coenzyme A + O-Octadecanoyl-R-Carnitine <-> L-Carnitine + Stearoyl Coenzyme A (N-C18:0 Coenzyme A)  (endoplasmic_reticulum)
   Genes: Crat

77. HMR 2821
   L-Carnitine [cytoplasm] + L-Oleoylcarnitine [endoplasmic_reticulum] <-> L-Oleoylcarnitine [cytoplasm] + L-Carnitine [endoplasmic_reticulum]
   Genes: Slc22a5

78. Carnitine O-Acetyltransferase
   Coenzyme A + L-Oleoylcarnitine <-> L-Carnitine + Octadecenoyl Coenzyme A (N-C18:1 Coenzyme A)  (endoplasmic_reticulum)
   Genes: Crat

79. HMR 2851
   L-Carnitine [cytoplasm] + Docosanoylcarnitine [endoplasmic_reticulum] <-> L-Carnitine [endoplasmic_reticulum] + Docosanoylcarnitine [cytoplasm]
   Genes: Slc22a5

80. Carnitine O-Acetyltransferase
   Coenzyme A + Docosanoylcarnitine <-> L-Carnitine + Docosanoyl Coenzyme A  (endoplasmic_reticulum)
   Genes: Crat

81. HMR 2857
   L-Carnitine [cytoplasm] + Octadecatrienoylcarnitine [endoplasmic_reticulum] <-> L-Carnitine [endoplasmic_reticulum] + Octadecatrienoylcarnitine [cytoplasm]
   Genes: Slc22a5

82. Carnitine O-Acetyltransferase
   Coenzyme A + Octadecatrienoylcarnitine <-> L-Carnitine + Alpha-Linolenoyl Coenzyme A  (endoplasmic_reticulum)
   Genes: Crat

83. HMR 2861
   L-Carnitine [endoplasmic_reticulum] + 6Z,9Z,12Z,15Z-Octadecatetraenoylcarnitine [cytoplasm] <-> L-Carnitine [cytoplasm] + 6Z,9Z,12Z,15Z-Octadecatetraenoylcarnitine [endoplasmic_reticulum]
   Genes: Slc22a5

84. HMR 2865
   L-Carnitine [endoplasmic_reticulum] + 5Z,8Z,11Z,14Z,17Z-Eicosapentaenoylcarnitine [cytoplasm] <-> L-Carnitine [cytoplasm] + 5Z,8Z,11Z,14Z,17Z-Eicosapentaenoylcarnitine [endoplasmic_reticulum]
   Genes: Slc22a5

85. HMR 2884
   L-Carnitine [cytoplasm] + Gamma-Linolenoylcarnitine [endoplasmic_reticulum] <-> L-Carnitine [endoplasmic_reticulum] + Gamma-Linolenoylcarnitine [cytoplasm]
   Genes: Slc22a5

86. Carnitine O-Acetyltransferase
   L-Carnitine + Stearidonoyl Coenzyme A <-> Coenzyme A + 6Z,9Z,12Z,15Z-Octadecatetraenoylcarnitine  (endoplasmic_reticulum)
   Genes: Crat

87. Carnitine O-Acetyltransferase
   L-Carnitine + Eicosa-5,8,11,14,17-All-Cis-Pentaenoyl Coenzyme A <-> Coenzyme A + 5Z,8Z,11Z,14Z,17Z-Eicosapentaenoylcarnitine  (endoplasmic_reticulum)
   Genes: Crat

88. Carnitine O-Acetyltransferase
   Coenzyme A + Gamma-Linolenoylcarnitine <-> L-Carnitine + Gamma-Linolenoyl Coenzyme A  (endoplasmic_reticulum)
   Genes: Crat

89. HMR 2888
   L-Carnitine [cytoplasm] + 8Z,11Z,14Z-Eicosatrienoylcarnitine [endoplasmic_reticulum] <-> L-Carnitine [endoplasmic_reticulum] + 8Z,11Z,14Z-Eicosatrienoylcarnitine [cytoplasm]
   Genes: Slc22a5

90. Transport of octadecenoyl coA into the enterocytes
   2 Octadecenoate (N-C18:1) [cytoplasm] <-> 2 Octadecenoate (N-C18:1) [endoplasmic_reticulum]
   Genes: Fabp1

91. Transport of 5-HPETE into the enterocytes
   2 5(S)-Hydroperoxyeicosatetraenoic Acid [cytoplasm] <-> 2 5(S)-Hydroperoxyeicosatetraenoic Acid [endoplasmic_reticulum]
   Genes: Fabp1

92. Transport of Lysophosphatidylethanolamine
   2 Phosphatidylethanolamine [cytoplasm] <-> 2 Phosphatidylethanolamine [endoplasmic_reticulum]
   Genes: Fabp1

93. Transport of Palmitoyl Coenzyme A
   2 Palmitoyl Coenzyme A (N-C16:0 Coenzyme A) [cytoplasm] <-> 2 Palmitoyl Coenzyme A (N-C16:0 Coenzyme A) [endoplasmic_reticulum]
   Genes: Fabp1

94. Transport of Farnesyl diphosphate into the endoplasmic reticulum
   Farnesyl Diphosphate [cytoplasm] <-> Farnesyl Diphosphate [endoplasmic_reticulum]

95. Transport of Lithocholate, Intracellular
   Lithocholate [endoplasmic_reticulum] <-> Lithocholate [cytoplasm]

96. Transport of W-Hydroxyl Arachidonic Acid, Intracellular
   Adenosine Triphosphate [endoplasmic_reticulum] + Water [endoplasmic_reticulum] + W-Hydroxyl Arachidonic Acid [endoplasmic_reticulum] -> Adenosine Diphosphate [endoplasmic_reticulum] + Proton [endoplasmic_reticulum] + Orthophosphate [endoplasmic_reticulum] + W-Hydroxyl Arachidonic Acid [cytoplasm]

97. Transport of Prostaglandin E2, Endoplasmatic Reticulum
   Prostaglandin E2 [endoplasmic_reticulum] <-> Prostaglandin E2 [cytoplasm]

98. Transport of 15(R)-HEPE, Endoplasmatic Reticulum, Active Transport
   Adenosine Triphosphate [endoplasmic_reticulum] + Water [endoplasmic_reticulum] + 15R-Hydroxy-5Z,8Z,11Z,13E,17Z-Eicosapentaenoic Acid [endoplasmic_reticulum] -> Adenosine Diphosphate [endoplasmic_reticulum] + Proton [endoplasmic_reticulum] + Orthophosphate [endoplasmic_reticulum] + 15R-Hydroxy-5Z,8Z,11Z,13E,17Z-Eicosapentaenoic Acid [cytoplasm]

99. Transport of Succinic Semialdehyde, Mitochondrial
   Ecgoninium Methyl Ester [endoplasmic_reticulum] <-> Ecgoninium Methyl Ester [cytoplasm]

100. Transport of 12 Hydroxy Arachidonic Acid, Endoplasmatic Reticulum, Active Transport
   Adenosine Triphosphate [endoplasmic_reticulum] + Water [endoplasmic_reticulum] + 12 Hydroxy Arachidonic Acid [endoplasmic_reticulum] -> Adenosine Diphosphate [endoplasmic_reticulum] + Proton [endoplasmic_reticulum] + Orthophosphate [endoplasmic_reticulum] + 12 Hydroxy Arachidonic Acid [cytoplasm]

101. Transport of 18 Hydroxy Arachidonic Acid, Endoplasmatic Reticulum, Active Transport
   Adenosine Triphosphate [endoplasmic_reticulum] + Water [endoplasmic_reticulum] + 18 Hydroxy Arachidonic Acid [endoplasmic_reticulum] -> Adenosine Diphosphate [endoplasmic_reticulum] + Proton [endoplasmic_reticulum] + Orthophosphate [endoplasmic_reticulum] + 18 Hydroxy Arachidonic Acid [cytoplasm]

102. Transport of 16Alpha-Hydroxydehydroepiandrosterone, Endoplasmatic Reticulum
   Water [cytoplasm] + Adenosine Triphosphate [cytoplasm] + 16Alpha-Hydroxydehydroepiandrosterone [endoplasmic_reticulum] -> Adenosine Diphosphate [cytoplasm] + Proton [cytoplasm] + Orthophosphate [cytoplasm] + 16Alpha-Hydroxydehydroepiandrosterone [cytoplasm]

103. Transport of Desmosterol, Endoplasmatic Reticulum, within Lipoproteins
   Desmosterol [endoplasmic_reticulum] -> Desmosterol [cytoplasm]

104. Transport of Cocaine, Endoplasmic Reticulum
   Cocaine [cytoplasm] <-> Cocaine [endoplasmic_reticulum]

105. Ammonia Er Transport, Diffusion
   Ammonium [cytoplasm] <-> Ammonium [endoplasmic_reticulum]

106. Omega Hydroxy Testosterone Transport
   W Hydroxy Testosterone [cytoplasm] <-> W Hydroxy Testosterone [endoplasmic_reticulum]

107. Phytoceramide Transport, Endoplasmatic Reticulum
   Phytoceramide [cytoplasm] -> Phytoceramide [endoplasmic_reticulum]

108. Dihydroceramide Transport, Endoplasmatic Reticulum
   Dihydroceramide [cytoplasm] -> Dihydroceramide [endoplasmic_reticulum]

109. Phytosphingosine Transport, from Er to Cytosol (Flippase?)
   Phytosphingosine [endoplasmic_reticulum] -> Phytosphingosine [cytoplasm]

110. Fatty Acid Intracellular Transport
   R Total [cytoplasm] <-> R Total [endoplasmic_reticulum]

111. HMR 0020
   Cholesterol Ester [cytoplasm] <-> Cholesterol Ester [endoplasmic_reticulum]

112. HMR 0467
   1-Phosphatidyl-1D-Myo-Inositol [cytoplasm] <-> 1-Phosphatidyl-1D-Myo-Inositol [endoplasmic_reticulum]

113. HMR 1316
   9S,11,15S-Trihydroxy-Thromboxa-5Z,13E-Dien-1-Oic Acid [cytoplasm] <-> 9S,11,15S-Trihydroxy-Thromboxa-5Z,13E-Dien-1-Oic Acid [endoplasmic_reticulum]

114. HMR 1331
   Prostaglandin D2 [cytoplasm] <-> Prostaglandin D2 [endoplasmic_reticulum]

115. Prostaglandin-Endoperoxide Synthase
   2 Proton [cytoplasm] + Prostaglandin G1 [cytoplasm] <-> Water [endoplasmic_reticulum] + Prostaglandin H1 [cytoplasm]
   Genes: Ptgs2 or Ptgs1

116. 7Alpha-Hydroxycholest-4-En-3-One 12Alpha-Hydroxylase
   (25R)-3Alpha,7Alpha,12Alpha-Trihydroxy-5Beta-Cholestan-26-Oyl Coenzyme A [cytoplasm] <-> (25R)-3Alpha,7Alpha,12Alpha-Trihydroxy-5Beta-Cholestan-26-Oyl Coenzyme A [endoplasmic_reticulum]
   Genes: Cyp8b1

117. HMR 3953
   6-Phospho-D-Gluconate [cytoplasm] <-> 6-Phospho-D-Gluconate [endoplasmic_reticulum]

118. HMR 6629
   Retinol [cytoplasm] <-> Retinol [endoplasmic_reticulum]

119. HMR 7944
   Estrone 3-Sulfate [cytoplasm] <-> Estrone 3-Sulfate [endoplasmic_reticulum]

120. HMR 7947
   Pregnenolone Sulfate [cytoplasm] <-> Pregnenolone Sulfate [endoplasmic_reticulum]

121. HMR 7949
   Cholesterol Sulfate [cytoplasm] <-> Cholesterol Sulfate [endoplasmic_reticulum]

122. HMR 9177
   3Alpha-Hydroxy-5Beta-Androstan-17-One [cytoplasm] <-> 3Alpha-Hydroxy-5Beta-Androstan-17-One [endoplasmic_reticulum]

123. HMR 9625
   1,2-Diacylglycerol-Ld-Pe-Pool [endoplasmic_reticulum] -> 1,2-Diacylglycerol-Ld-Pe-Pool [cytoplasm]

124. HMR 9627
   Galactosyl Glucosyl Ceramide [endoplasmic_reticulum] <-> Galactosyl Glucosyl Ceramide [cytoplasm]

125. HMR 9628
   Glutathione Disulfide (Oxidized Glutathione) [endoplasmic_reticulum] <-> Glutathione Disulfide (Oxidized Glutathione) [cytoplasm]

126. HMR 9630
   M3Gacpail Prot Heparan Sulfate [endoplasmic_reticulum] <-> M3Gacpail Prot Heparan Sulfate [cytoplasm]

127. HMR 9716
   Deoxycholoyl Coenzyme A [endoplasmic_reticulum] <-> Deoxycholoyl Coenzyme A [cytoplasm]

128. UDPGlcA endoplasmic reticulum transport via UMP antiport
   Uridine-5'-Monophosphate [cytoplasm] + Uridine-5'-Diphosphate-Glucuronate [endoplasmic_reticulum] <-> Uridine-5'-Diphosphate-Glucuronate [cytoplasm] + Uridine-5'-Monophosphate [endoplasmic_reticulum]
   Genes: Slc35d1

129. UDP-Glc endoplasmic reticulum transport via CMP antiport
   Uridine-5'-Diphosphate-Glucose [cytoplasm] + Uridine-5'-Monophosphate [endoplasmic_reticulum] <-> Uridine-5'-Monophosphate [cytoplasm] + Uridine-5'-Diphosphate-Glucose [endoplasmic_reticulum]

130. UDP-Xyl endoplasmic reticular transport via CMP antiport
   Uridine-5'-Monophosphate [endoplasmic_reticulum] + Uridine-5'-Diphosphate-Alpha-D-Xylose [cytoplasm] <-> Uridine-5'-Monophosphate [cytoplasm] + Uridine-5'-Diphosphate-Alpha-D-Xylose [endoplasmic_reticulum]

131. Drug/Metabolite Transporter (DMT) TCDB:2.A.7.12.7
   Uridine-5'-Diphosphate-N-Acetyl-Alpha-D-Glucosamine [cytoplasm] + Uridine-5'-Monophosphate [endoplasmic_reticulum] -> Uridine-5'-Monophosphate [cytoplasm] + Uridine-5'-Diphosphate-N-Acetyl-Alpha-D-Glucosamine [endoplasmic_reticulum]
   Genes: Slc35a3

132. HMR 6385
   Uridine-5'-Diphosphate-D-Galactose [cytoplasm] + Uridine-5'-Monophosphate [endoplasmic_reticulum] -> Uridine-5'-Monophosphate [cytoplasm] + Uridine-5'-Diphosphate-D-Galactose [endoplasmic_reticulum]
   Genes: Slc35a2

Subsystem: Transport, endoplasmic reticular